iCN718 strain model 470.3353: genome-scale metabolic model of Acinetobacter baumannii strain 470.3353
A strain model derived from iCN718 by gene presence; gene names are those of the reference strain.

The model has 1011 reactions, 888 metabolites and 697 genes. Metabolites by compartment: cytosol 767, extracellular space 119, periplasm 1, endoplasmic reticulum 1.

Subsystems (reactions, genes):
- Extracellular exchange: 119, 0
- Reactions with no subsystem: 67, 29
- Purine metabolism: 41, 28
- Pyrimidine metabolism: 27, 15
- Phenylalanine, tyrosine and tryptophan biosynthesis: 25, 27
- Glycerophospholipid metabolism: 24, 29
- Glycine, serine and threonine metabolism: 20, 36
- Urea cycle and metabolism of amino groups: 20, 25
- Porphyrin and chlorophyll metabolism: 20, 13
- Pyruvate metabolism: 19, 28
- Arginine and proline metabolism: 18, 13
- Histidine metabolism: 18, 28
- Nicotinate and nicotinamide metabolism: 18, 16
- Glycolysis/ Gluconeogenesis: 17, 30
- Tyrosine metabolism: 17, 38
- Ubiquinone biosynthesis: 16, 8
- Butanoate metabolism: 15, 42
- Valine, leucine and isoleucine biosynthesis: 14, 15
- Purine metabolism (De novo): 14, 15
- Valine, leucine and isoleucine degradation: 14, 28
- Folate biosynthesis: 14, 16
- Nitrogen metabolism: 13, 15
- Lipopolysaccharide biosynthesis: 13, 13
- Cysteine metabolism: 12, 10
- TCA cycle: 11, 17
- Pentose phosphate pathway: 11, 11
- Methionine metabolism: 11, 11
- Lysine biosynthesis: 11, 14
- Phenylalanine metabolism: 11, 27
- Tryptophan metabolism: 11, 18
- Peptidoglycan biosynthesis: 11, 9
- Vitamin B6 metabolism: 11, 7
- Pantothenate and CoA biosynthesis: 11, 10
- Propanoate metabolism: 10, 24
- Biosynthesis of steroids: 10, 7
- Riboflavin metabolism: 10, 8
- Aminosugars metabolism: 9, 7
- Glyoxylate and dicarboxylate metabolism: 9, 10
- Fatty acid metabolism: 9, 14
- Thiamine metabolism: 9, 8
- One carbon pool by folate: 9, 7
- Pyrimidine metabolism (De novo): 8, 7
- Alanine and aspartate metabolism: 8, 10
- Intracellular demand: 8, 0
- Oxidative phosphorylation: 7, 30
- Glycerolipid metabolism: 7, 10
- Glutamate metabolism: 7, 13
- Selenoamino acid metabolism: 7, 8
- Fructose and mannose metabolism: 6, 16
- Sulfur metabolism: 6, 6
- Biotin metabolism: 6, 5
- Nucleotide sugars metabolism: 5, 1
- beta-Alanine metabolism: 5, 7
- Glutathione metabolism: 5, 8
- Lysine degradation: 5, 4
- Fatty acid biosynthesis: 4, 16
- Starch and sucrose metabolism: 3, 2
- Aminophosphonate metabolism: 3, 5
- FUM transport: 3, 3
- ALA transport: 3, 1
- ARG transport: 3, 1
- ASN transport: 3, 0
- GLN transport: 3, 0
- GLU transport: 3, 6
- GLY transport: 3, 0
- PRO transport: 3, 4
- Galactose metabolism: 2, 2
- D-Glutamine and D-glutamate metabolism: 2, 4
- D-Alanine metabolism: 2, 3
- Biomass and maintenance functions: 2, 0
- MAL transport: 2, 2
- SUCC transport: 2, 1
- ASP transport: 2, 5
- CYS transport: 2, 0
- HIS transport: 2, 4
- ILE transport: 2, 1
- LEU transport: 2, 1
- LYS transport: 2, 5
- MET transport: 2, 6
- PHE transport: 2, 4
- SER transport: 2, 0
- THR transport: 2, 0
- TYR transport: 2, 3
- VAL transport: 2, 1
- Cyanoamino acid metabolism: 2, 1
- Transport, Extracellular: 2, 2
- Pentose and glucuronate interconversions: 1, 1
- Ascorbate and aldarate metabolism: 1, 4
- Inositol metabolism: 1, 2
- Taurine and hypotaurine metabolism: 1, 1
- Coenzymes and prosthetic groups: 1, 2
- IMAL transport: 1, 0
- FRU transport: 1, 0
- GLC transport: 1, 0
- GLUC transport: 1, 0
- MLT transport: 1, 0
- MNT transport: 1, 0
- NAGA transport: 1, 0
- SUC transport: 1, 0
- TRE transport: 1, 0
- 2PG transport: 1, 0
- 3PG transport: 1, 0
- AKG transport: 1, 1
- CIT transport: 1, 0
- FORMATE transport: 1, 0
- ICIT transport: 1, 0
- GLYCOLATE transport: 1, 0
- NO3 transport: 1, 4
- PI transport: 1, 1
- SLF transport: 1, 4
- DALA transport: 1, 0
- DGLU transport: 1, 0
- TRP transport: 1, 3
- DSER transport: 1, 0
- ORN transport: 1, 1
- PTRC transport: 1, 0
- SPRMD transport: 1, 0
- UREA transport: 1, 0
- CHOLINE transport: 1, 4
- ADN transport: 1, 0
- CYTD transport: 1, 0
- DA transport: 1, 0
- DC transport: 1, 0
- DG transport: 1, 0
- DT transport: 1, 0
- DU transport: 1, 0
- GSN transport: 1, 0
- URI transport: 1, 0
- CT transport: 1, 2
- XAN transport: 1, 1
- URA transport: 1, 3
- TR transport: 1, 7
- ETHA transport: 1, 0
- BETAINE transport: 1, 1
- BZ transport: 1, 0
- Glycolysis/Gluconeogensis/Butanoate metabolism: 1, 0
- Fatty acid biosynthesis             (nonanoic acid; c9:0): 1, 8
- Fatty acid biosynthesis             (decanoic acid; c10:0): 1, 8
- Fatty acid biosynthesis         (undecanoic acid; c11:0): 1, 8
- Fatty acid biosynthesis         (dodecanoic acid; c12:0): 1, 8
- Fatty acid biosynthesis           (tridecanoic acid; c13:0): 1, 8
- Fatty acid biosynthesis       (tetradecanoic acid; c14:0): 1, 8
- Fatty acid biosynthesis     (pentadecanoic acid; c15:0): 1, 8
- Fatty acid biosynthesis     (pentadecenoic acid; c15:1): 1, 8
- Fatty acid biosynthesis      (hexadecanoic acid; c16:0): 1, 8
- Fatty acid biosynthesis      (hexadecenoic acid; c16:1): 1, 8
- Fatty acid biosynthesis     (heptadecanoic acid; c17:0): 1, 8
- Fatty acid biosynthesis     (heptadecenoic acid; c17:1): 1, 8
- Fatty acid biosynthesis      (octadecanoic acid; c18:0): 1, 8
- Fatty acid biosynthesis      (octadecenoic acid; c18:1): 1, 8
- Fatty acid biosynthesis     (nonadecanoic acid; c19:0): 1, 8
- Fatty acid biosynthesis     (nonadecenoic acid; c19:1): 1, 8
- Fatty acid biosynthesis          (eicosanoic acid; c20:0): 1, 8
- Fatty acid metabolism           (decanoic acid; c10:0): 1, 24
- Fatty acid metabolism           (dodecanoic acid; c12:0): 1, 24
- Fatty acid metabolism        (tetradecanoic acid; c14:0): 1, 24
- Fatty acid metabolism      (pentadecanoic acid; c15:0): 1, 24
- Fatty acid metabolism       (hexadecanoic acid; c16:0): 1, 24
- Fatty acid metabolism       (hexadecenoic acid; c16:1): 1, 24
- Fatty acid metabolism       (heptadecanoic acid; c17:0): 1, 24
- Fatty acid metabolism       (heptadecenoic acid; c17:1): 1, 24
- Fatty acid metabolism        (octadecanoic acid; c18:0): 1, 24
- Fatty acid metabolism        (octadecenoic acid; c18:1): 1, 24
- Intracellular source/sink: 1, 0

Biomass reaction BIOMASS__3: 46 ATP C10H12N5O13P3 + 0.03 Cav c + 0.02 Lipids c + 0.005 Lps c + 0.027 Peptido + 0.04 Phospholipid c + 0.6 protein + 0.19 RNA c => 46 ADP C10H12N5O10P2 + Biomass: total + 46 Phosphate